# Selenocompound metabolism - Bradyrhizobium sp. BWA-3-5
KEGG pathway brab00450
Organism: Bradyrhizobium sp. BWA-3-5 (Prokaryotes > Bacteria > Alphaproteobacteria > Bradyrhizobium)
Projected from a reference pathway through KEGG orthologs, so not all of it need apply to this organism.
Only part of this genome's gene assignments is listed here.
Class: Metabolism > Metabolism of other amino acids

Reactions:
Selenate => Adenylyl selenate. ATP + Selenate <=> Diphosphate + Adenylyl selenate (R04929, EC 2.7.7.4). Catalysed by bifunctional enzyme CysN/CysC: cysN (RX331_26430), cysN (RX331_27170), cysC (RX331_34965), cysN (RX331_38350); sulfate adenylyltransferase subunit 2: cysD (RX331_34960).
Selenohomocysteine => L-Selenomethionine. Selenohomocysteine + 5-Methyltetrahydropteroyltri-L-glutamate <=> L-Selenomethionine + Tetrahydropteroyltri-L-glutamate (R09365, EC 2.1.1.13). Catalysed by 5-methyltetrahydrofolate--homocysteine methyltransferase: metH (RX331_35355).
L-Selenomethionine => Methaneselenol. L-Selenomethionine + H2O <=> Methaneselenol + Ammonia + 2-Oxobutanoate (R04770, EC 4.4.1.11). Catalysed by methionine-gamma-lyase: RX331_32420.
